Phosphonate and phosphinate metabolism in Enterococcus mundtii
Subsystem of 53346.53 (emmamglass/Bacterial_Pathogens_GENRE_Database), a genome-scale metabolic model of Enterococcus mundtii. It holds 3 reactions and 3 genes.
The model file names no subsystems; reactions are grouped by the subsystem or pathway that their identifiers have in BiGG, VMH, KEGG or MetaCyc, so a group may be only a fragment of its pathway.
Gene identifiers with a prefix, such as emu:EMQU_1818, appear to be sequence matches in KEGG and can belong to other species.

- Ciliatine + Pyruvate ⇌ Phosphonoacetaldehyde + L-Alanine in the cytosol. (2-Aminoethyl)phosphonate:pyruvate aminotransferase (EC 2.6.1.37), encoded by emu:EMQU_1818.
- Phosphonoacetaldehyde + H2O → Phosphate + H+ + Acetaldehyde in the cytosol. 2-Phosphonoacetaldehyde phosphonohydrolase (EC 3.11.1.1), encoded by emu:EMQU_1817.
- Demethylphosphinothricin + Acetyl-CoA ⇌ N-Adpt + CoA + H+ in the cytosol. acetyl-CoA:demethylphosphinothricin N-acetyltransferase (EC 2.3.1.-, 2.3.1.183), encoded by strc:AA958_19955.